Glucosinolate biosynthesis in Leptospira interrogans serogroup Icterohaemorrhagiae serovar Lai (strain IPAV)
Subsystem of Path2Models BMID000000142747, a genome-scale metabolic model of Leptospira interrogans serogroup Icterohaemorrhagiae serovar Lai (strain IPAV). It holds 3 reactions and 2 genes.
The model assigns no subsystems; reactions are grouped by the KEGG pathway of their KEGG reaction, so a group may be only a fragment of its pathway. Arrows are two-way because the pipeline did not curate directions.

1. L-Valine:2-oxoglutarate aminotransferase, EC 2.6.1.42, 2.6.1.6
   3-methyl-2-oxobutanoate + L-glutamate <-> L-valine zwitterion + 2-oxoglutarate  (intracellular)
   Genes: LIF_A3481 or LIF_A0148

2. L-Isoleucine:2-oxoglutarate aminotransferase, EC 2.6.1.42, 2.6.1.67
   2-oxoglutarate + L-isoleucine zwitterion <-> (S)-3-methyl-2-oxovalerate + L-glutamate  (intracellular)
   Genes: LIF_A3481

3. L-Leucine:2-oxoglutarate aminotransferase, EC 2.6.1.42, 2.6.1.6, 2.6.1.67
   4-methyl-2-oxopentanoate + L-glutamate <-> L-leucine zwitterion + 2-oxoglutarate  (intracellular)
   Genes: LIF_A3481

Genes: LIF_A3481, LIF_A0148